Other types of O-glycan biosynthesis - Pteropus vampyrus (Indian flying fox)
KEGG pathway pgig00514
Organism: Pteropus vampyrus (Indian flying fox) (Eukaryotes > Animals > Mammals > Chiroptera)
Derived from the reference map by orthology, which does not show that the pathway is active here.
Class: Metabolism > Glycan biosynthesis and metabolism

Reactions:
  UDP-alpha-D-galactose + Procollagen 5-hydroxy-L-lysine <=> UDP + 5-(D-Galactosyloxy)-L-lysine-procollagen (R03380, EC 2.4.1.50). Catalysed by collagen beta-1,O-galactosyltransferase: COLGALT1 (120606530), COLGALT2 (120617566); lysyl hydroxylase/galactosyltransferase/glucosyltransferase: PLOD3 (120591731).
  UDP-glucose + 5-(D-Galactosyloxy)-L-lysine-procollagen <=> UDP + 1,2-D-Glucosyl-5-D-(galactosyloxy)-L-lysine-procollagen (R04491, EC 2.4.1.66). Catalysed by lysyl hydroxylase/galactosyltransferase/glucosyltransferase: PLOD3.
  UDP-N-acetyl-D-galactosamine + [Protein]-L-serine <=> UDP + Tn antigen (R05907, EC 2.4.1.41). Catalysed by polypeptide N-acetylgalactosaminyltransferase: GALNT10 (120581610), GALNT15 (120582051), GALNT1 (120586665), GALNT17 (120591518), GALNT2 (120592636), GALNT5 (120596886), GALNT3 (120596912), GALNT13 (120597188), GALNT12 (120597264), GALNT11 (120601492), GALNTL5 (120601495), GALNT6 (120602145), GALNT18 (120603206), 120607277, GALNT8 (120607300), GALNT16 (120612789), GALNT7 (120613372), GALNTL6 (120613375), 120616111, GALNT14 (120621804).
  UDP-D-galactose + Tn antigen <=> UDP + Thomsen-Friedenreich antigen (R05908, EC 2.4.1.122). Catalysed by glycoprotein-N-acetylgalactosamine 3-beta-galactosyltransferase: C1GALT1 (120614990); C1GALT1-specific chaperone 1: C1GALT1C1 (120599875).
  Dolichyl phosphate D-mannose + [Protein]-L-serine <=> Dolichyl phosphate + G13027 (R07620, EC 2.4.1.109). Catalysed by dolichyl-phosphate-mannose-protein mannosyltransferase: POMT1 (120602725), POMT2 (120619546).
  UDP-D-xylose + G13051 <=> UDP + G03532 (R09290, EC 2.4.2.42). Catalysed by UDP-D-xylose:beta-D-glucoside alpha-1,3-D-xylosyltransferase: GXYLT2 (120593726), GXYLT1 (120618269).
  GDP-L-fucose + [Protein]-L-serine <=> GDP + G13052 (R09295, EC 2.4.1.221). Catalysed by peptide-O-fucosyltransferase: POFUT2 (120584410), POFUT1 (120603535).
  UDP-N-acetyl-D-glucosamine + G13052 <=> UDP + G13053 (R09296, EC 2.4.1.222). Catalysed by fringe: RFNG (120600325), MFNG (120614843), LFNG (120615783).
  CMP-N-acetylneuraminate + G13054 <=> CMP + G05914 (R09297, EC 2.4.3.6). Catalysed by N-acetyllactosaminide alpha-2,3-sialyltransferase (sialyltransferase 6): ST3GAL3 (120619340).
  CMP-N-acetylneuraminate + G13054 <=> CMP + G10982 (R09298, EC 2.4.3.1). Catalysed by beta-galactoside alpha-2,6-sialyltransferase (sialyltransferase 1): ST6GAL1 (120593008); beta-galactoside alpha-2,6-sialyltransferase (sialyltransferase 2): ST6GAL2 (120584474).
  UDP-D-galactose + G13053 <=> UDP + G13054 (R09299, EC 2.4.1.-). Catalysed by beta-1,4-galactosyltransferase 1: B4GALT1 (120612917); beta-1,4-galactosyltransferase 2: B4GALT2 (120619485); beta-1,4-galactosyltransferase 3: B4GALT3 (120584209).
  UDP-N-acetyl-D-glucosamine + [Protein]-L-serine <=> UDP + G12573 (R09304, EC 2.4.1.255). Catalysed by protein O-GlcNAc transferase: OGT (120585395); EGF domain-specific O-GlcNAc transferase: EOGT (120593712).
  UDP-D-glucose + [Protein]-L-serine <=> UDP + G13051 (R09315, EC 2.4.1.376). Catalysed by EGF-domain serine glucosyl/xylosyltransferase: POGLUT1 (120586655).
  UDP-D-glucose + G13052 <=> UDP + G10981 (R09316, EC 2.4.1.-). Catalysed by UDP-glucose:O-linked fucose beta-1,3-glucosyltransferase: B3GLCT (120601676).
  UDP-D-xylose + G03532 <=> UDP + G10913 (R12637, EC 2.4.2.62). Catalysed by xylosyl alpha-1,3-xylosyltransferase: XXYLT1 (120592840).

Other genes on the map:
  FUT10 (120595394): peptide-O-fucosyltransferase [K09669; EC 2.4.1.221]
  FUT11 (120609544): peptide-O-fucosyltransferase [K11257; EC 2.4.1.221]
